# Fluorobenzoate degradation - Escherichia coli O139:H28 E24377A (ETEC)
KEGG pathway ecw00364
Organism: Escherichia coli O139:H28 E24377A (ETEC) (Prokaryotes > Bacteria > Enterobacteria > Escherichia)
Derived from the reference map by orthology, which does not show that the pathway is active here.
Class: Metabolism > Xenobiotics biodegradation and metabolism

Reactions
* 5-Fluoromuconolactone => 2-Maleylacetate. 5-Fluoromuconolactone + H2O <=> 2-Maleylacetate + Hydrofluoric acid (R08120, EC 3.1.1.45). Catalysed by carboxymethylenebutenolidase: EcE24377A_4351.
* 4-Fluoromuconolactone => 2-Maleylacetate. 4-Fluoromuconolactone + H2O <=> 2-Maleylacetate + Hydrofluoric acid (R08121, EC 3.1.1.45). Catalysed by carboxymethylenebutenolidase: EcE24377A_4351.

Other genes on the map
* EcE24377A_3469: dienelactone hydrolase family protein
